One subsystem of AGORA2 Salmonella enterica subsp enterica serovar Heidelberg str SL476, a genome-scale metabolic model of Salmonella enterica subsp enterica serovar Heidelberg str SL476, version 2.01: 3 reactions and 3 genes.

1. 2-Isopentenyl-diphosphate:ATP delta2-isopentenyltransferase
   ATP + Dimethylallyl diphosphate + H+ <-> Isopentenyladenosine-5-triphosphate + Diphosphate  (cytosol)
   Genes: WP_000764711.1 or SEHA_RS17490

2. O-Acetyl-L-serine acetate-lyase (adding N6-substituted adenine)
   O-Acetyl-L-serine + trans-Zeatin <-> Acetate + H+ + Lupinate  (cytosol)
   Genes: WP_001109233.1

3. 2-Isopentenyl-diphosphate:ADP delta2-isopentenyltransferase
   ADP + Dimethylallyl diphosphate + H+ <-> Isopnetenyladenosine-5-diphosphate + Diphosphate  (cytosol)
   Genes: WP_000764711.1 or SEHA_RS17490

Genes: WP_000764711.1, SEHA_RS17490, WP_001109233.1

Subsystem: Zeatin biosynthesis